Drug metabolism in Streptococcus pneumoniae INV200
Subsystem of AGORA2 Streptococcus pneumoniae INV200, a genome-scale metabolic model of Streptococcus pneumoniae INV200, version 2.01. It holds 5 reactions and 3 genes.

reaction | equation | compartment | EC | gene rule | PMID
CAP_NR: Chloramphenicol Microbiota nitroreduction | Chloramphenicol + proton + Nicotinamide adenine dinucleotide phosphate - reduced <-> Water + Nicotinamide adenine dinucleotide phosphate + Nitrosochloramphenicol | cytosol | - | 869216.3.627.peg | -
CZP_NR: Clonazepam Microbiota nitroreduction | Clonazepam + 3 proton + 3 Nicotinamide adenine dinucleotide phosphate - reduced <-> 7-Aminoclonazepam + 2 Water + 3 Nicotinamide adenine dinucleotide phosphate | cytosol | - | 869216.3.627.peg | -
DFDCYTDD: Cytidine Deaminase (Gemcitabine) | Gemcitabine + Water + proton -> 2,2-Difluorodeoxyuridine + Ammonium | cytosol | - | 869216.3.846.peg | -
GALASE_LACTLe: B-Galactosidase (Lactulose), Extracellular | Water + Lactulose -> D-Fructose + D-Galactose | extracellular space | - | 869216.3.654_8.peg | -
NZP_NR: Nitrazepam Microbiota nitroreduction | 3 proton + 3 Nicotinamide adenine dinucleotide phosphate - reduced + Nitrazepam, Benzalin, Neozepam <-> 7-Amino Nitrozepam + 2 Water + 3 Nicotinamide adenine dinucleotide phosphate | cytosol | - | 869216.3.627.peg | -

Genes: 869216.3.627.peg, 869216.3.846.peg, 869216.3.654_8.peg